Cardiolipin Biosynthesis CL(18:0/18:1(9Z)/18:3(6Z,9Z,12Z)/20:4(5Z,8Z,11Z,14Z)) (SMP0084489, PW085507)

Organism: Caenorhabditis elegans
Category: Metabolic

Description
Cardiolipin (CL) is an important component of the inner mitochondrial membrane where it constitutes about 20% of the total lipid composition. It is essential for the optimal function of numerous enzymes that are involved in mitochondrial energy metabolism (Wikipedia). Cardiolipin biosynthesis occurs mainly in the mitochondria, but there also exists an alternative synthesis route for CDP-diacylglycerol that takes place in the endoplasmic reticulum. This second route may supplement this pathway. All membrane-localized enzymes are coloured dark green in the image. First, dihydroxyacetone phosphate (or glycerone phosphate) from glycolysis is used by the cytosolic enzyme glycerol-3-phosphate dehydrogenase [NAD(+)] to synthesize sn-glycerol 3-phosphate. Second, the mitochondrial outer membrane enzyme glycerol-3-phosphate acyltransferase esterifies an acyl-group to the sn-1 position of sn-glycerol 3-phosphate to form 1-acyl-sn-glycerol 3-phosphate (lysophosphatidic acid or LPA). Third, the enzyme 1-acyl-sn-glycerol-3-phosphate acyltransferase converts LPA into phosphatidic acid (PA or 1,2-diacyl-sn-glycerol 3-phosphate) by esterifying an acyl-group to the sn-2 position of the glycerol backbone. PA is then transferred to the inner mitochondrial membrane to continue cardiolipin synthesis. Fourth, magnesium-dependent phosphatidate cytidylyltransferase catalyzes the conversion of PA into CDP-diacylglycerol. Fifth, CDP-diacylglycerol--glycerol-3-phosphate 3-phosphatidyltransferase synthesizes phosphatidylglycerophosphate (PGP). Sixth, phosphatidylglycerophosphatase and protein-tyrosine phosphatase dephosphorylates PGP to form phosphatidylglycerol (PG). Last, cardiolipin synthase catalyzes the synthesis of cardiolipin by transferring a phosphatidyl group from a second CDP-diacylglycerol to PG.

Steps
1. NADH + Dihydroxyacetone phosphate + Hydrogen Ion => NAD + Glycerol 3-phosphate; catalyst: Glycerol-3-phosphate dehydrogenase [NAD(+)], cytoplasmic (gpdh-2)
2. Stearoyl-CoA + Glycerol 3-phosphate => Coenzyme A + LPA(18:0/0:0); catalyst: Probable glycerol-3-phosphate acyltransferase, mitochondrial (acl-6)
3. LPA(18:0/0:0) + Oleoyl-CoA => Coenzyme A + PA(18:0/18:1(9Z)); catalyst: Putative 1-acyl-sn-glycerol-3-phosphate acyltransferase acl-1 (acl-1)
4. Transport: PA(18:0/18:1(9Z)) [Mitochondrial Outer Membrane] => PA(18:0/18:1(9Z)) [Mitochondrial Inner Membrane]
5. Cytidine triphosphate + PA(18:0/18:1(9Z)) => CDP-DG(18:0/18:1(9Z)) + Pyrophosphate; catalyst: Phosphatidate cytidylyltransferase (cdgs-1); EC 2.7.7.41
6. CDP-DG(18:0/18:1(9Z)) + Glycerol 3-phosphate => Cytidine monophosphate + PGP(18:0/18:1(9Z)); catalyst: CDP-diacylglycerol--glycerol-3-phosphate 3-phosphatidyltransferase (pgs-1); EC 2.7.8.5
7. Water + PGP(18:0/18:1(9Z)) => PG(18:0/18:1(9Z)) + Phosphate; catalyst: Uncharacterized protein (F13D11.3)
8. PG(18:0/18:1(9Z)) + CDP-DG(18:3(6Z,9Z,12Z)/20:4(5Z,8Z,11Z,14Z)) => Cytidine monophosphate + CL(18:0/18:1(9Z)/18:3(6Z,9Z,12Z)/20:4(5Z,8Z,11Z,14Z)); catalyst: Probable cardiolipin synthase (CMP-forming) (crls-1)

Linked pathways
Glycolysis via Dihydroxyacetone phosphate

Proteins
Probable glycerol-3-phosphate dehydrogenase 2 (gpdh-2, P34517); Probable cardiolipin synthase (CMP-forming) (crls-1, O01916); Uncharacterized protein (F13D11.3, Q19388); CDP-diacylglycerol--glycerol-3-phosphate 3-phosphatidyltransferase (pgs-1, Q9BL79); Phosphatidate cytidylyltransferase (cdgs-1, P53439); Putative 1-acyl-sn-glycerol-3-phosphate acyltransferase acl-1 (acl-1, Q93841); Probable glycerol-3-phosphate acyltransferase, mitochondrial (acl-6, Q22949)

Metabolites
CDP-DG(18:0/18:1(9Z)); CDP-DG(18:3(6Z,9Z,12Z)/20:4(5Z,8Z,11Z,14Z)); CL(18:0/18:1(9Z)/18:3(6Z,9Z,12Z)/20:4(5Z,8Z,11Z,14Z)); Coenzyme A; Cytidine monophosphate; Cytidine triphosphate; Dihydroxyacetone phosphate; Glycerol 3-phosphate; Hydrogen Ion; LPA(18:0/0:0); NAD; NADH; Oleoyl-CoA; PA(18:0/18:1(9Z)); PG(18:0/18:1(9Z)); PGP(18:0/18:1(9Z)); Phosphate; Pyrophosphate; Stearoyl-CoA; Water